Inositol phosphate metabolism in Escherichia coli 199900 1
Subsystem of AGORA2 Escherichia coli 199900 1, a genome-scale metabolic model of Escherichia coli 199900 1, version 2.01. It holds 9 reactions and 7 genes.

reaction | equation | compartment | EC | gene rule | PMID
1-Phosphatidyl-1D-Myo-Inositol-3, 4-Bisphosphate 4-Phosphohydrolase | H2O + 1-phosphatidyl-1D-myo-inositol 3,4-bisphosphate(5-) -> 1-phosphatidyl-1D-myo-inositol 3-phosphate(3-) + phosphate | cytosol | 3.1.3.66 | EC1999001_RS01155 | -
Inositol-1, 4, 5-Trisphosphate 3-Kinase | ATP + 1D-myo-inositol 1,4,5-trisphosphate(6-) -> ADP + H+ + 1D-myo-inositol 1,3,4,5-tetrakisphosphate(8-) | cytosol | - | WP_001361683.1 or EC1999001_RS16860 | -
Myo-Inositol 1-Phosphatase | H2O + 1D-myo-inositol 1-phosphate(2-) -> myo-inositol + phosphate | cytosol | 3.1.3.25 | EC1999001_RS09990 | -
Inositol-3, 4-Bisphosphate 4-Phosphatase | H2O + 1D-myo-Inositol 3,4-bisphosphate -> 1D-myo-inositol 3-phosphate(2-) + phosphate | cytosol | 3.1.3.66 | EC1999001_RS01155 | -
Myo-Inositol 3-Phosphatase | H2O + 1D-myo-inositol 3-phosphate(2-) -> myo-inositol + phosphate | cytosol | 3.1.3.25 | EC1999001_RS09990 | -
Myo-Inositol 4-Phosphatase | H2O + 1D-myo-inositol 4-phosphate(2-) -> myo-inositol + phosphate | cytosol | 3.1.3.25 | EC1999001_RS09990 | -
myo-Inositol-hexakisphosphate 6-phosphohydrolase | H2O + myo-inositol hexakisphosphate(12-) <-> myo-inositol 1,3,4,5,6-pentakisphosphate(10-) + phosphate | cytosol | - | EC1999001_RS00110 | -
Phosphatidylinositol-3,4,5-trisphosphate 3-phosphohydrolase | H2O + 1-phosphatidyl-1D-myo-inositol 3,4,5-trisphosphate(7-) <-> phosphatidylinositol 4,5-bisphosphate + phosphate | cytosol | - | WP_000491504.1 | -
ATP:1-phosphatidyl-1D-myo-inositol-4-phosphate 5-phosphotransferase | ATP + 1-phosphatidyl-1D-myo-inositol 4-phosphate(3-) <-> ADP + H+ + phosphatidylinositol 4,5-bisphosphate | cytosol | - | WP_000818618.1 | -

Genes: EC1999001_RS01155, WP_001361683.1, EC1999001_RS16860, EC1999001_RS09990, EC1999001_RS00110, WP_000491504.1, WP_000818618.1